blankName (saracardoso/Metabolic_Models): ROS detoxification
Organism: Homo sapiens
10 reactions and 4 genes.

1. MAR03960, EC 1.15.1.1
   2 H+ + 2 O2- -> H2O2 + O2  (cytosol)
   Genes: SOD3 or SOD2 or SOD1
   Evidence: PMID 17603022, 6240978, 7876265 Closed in the default model.

2. MAR03980, EC 1.11.1.6
   2 H2O2 -> 2 H2O + O2  (cytosol)
   Genes: CAT
   Evidence: PMID 12054464, 1657986

3. MAR03982, EC 1.11.1.6
   2 H2O2 -> 2 H2O + O2  (mitochondria)
   Genes: CAT
   Evidence: PMID 12054464, 1657986

4. MAR04767, EC 2.4.1.95
   bilirubin + bilirubin-bisglucuronoside -> 2 bilirubin-monoglucuronoside  (endoplasmic reticulum)

5. MAR06608
   hydroxide -> hydroxyl radical  (cytosol) Closed in the default model.

6. MAR08409, EC 1.15.1.1
   2 H+ + 2 O2- -> H2O2 + O2  (extracellular)
   Genes: SOD3 Closed in the default model.

7. MAR08410, EC 1.15.1.1
   2 H+ + 2 O2- -> H2O2 + O2  (mitochondria)
   Genes: SOD2

8. MAR08413, EC 1.15.1.1
   2 H+ + 2 O2- -> H2O2 + O2  (nucleus)
   Genes: SOD1

9. MAR08415, EC 1.15.1.1
   2 H+ + 2 O2- -> H2O2 + O2  (peroxisome)
   Genes: SOD1

10. Catalase (MAR12125)
   2 H2O2 -> 2 H2O + O2  (endoplasmic reticulum) Closed in the default model.

Genes: SOD3, SOD2, SOD1, CAT